One subsystem of Achromobacter xylosoxidans GCA_013282255.1 (cristalzucsd/Achromobacter_xylosoxidans), a genome-scale metabolic model of Achromobacter xylosoxidans: 13 reactions and 31 genes.
The model file names no subsystems; reactions are grouped by the subsystem or pathway that their identifiers have in BiGG, VMH, KEGG or MetaCyc, so a group may be only a fragment of its pathway.

1. Serine O-acetyltransferase, EC 2.3.1.30
   L-Serine + Acetyl-CoA <-> O-Acetyl-L-serine + CoA  (cytoplasm)
   Genes: G_QKI74090__46__1
   Rhea 24560, 24563; KEGG R00586; MetaNetX MNXR104275

2. Cysteine synthase, EC 2.5.1.47, 2.5.1.65
   Hydrogen sulfide + O-Acetyl-L-serine -> Acetate + H+ + L-Cysteine  (cytoplasm)
   Genes: G_QKI77248__46__1
   Rhea 14829, 14831; KEGG R00897; MetaNetX MNXR97007

3. Cysteine Desulfhydrase, EC 4.4.1.28, 4.4.1.8, 4.4.1.1
   L-Cysteine + H2O -> Ammonium + Hydrogen sulfide + Pyruvate  (cytoplasm)
   Genes: G_QKI75834__46__1 or G_QKI78506__46__1 or G_QKI78437__46__1 or G_QKI75667__46__1
   Rhea 24932, 24931; KEGG R00782; MetaNetX MNXR96994

4. Cysteine transaminase, EC 2.6.1.3, 2.6.1.1
   2-Oxoglutarate + L-Cysteine -> L-Glutamate + Mercaptopyruvate  (cytoplasm)
   Genes: G_QKI76288__46__1 or G_QKI76728__46__1 or G_QKI77756__46__1 or G_QKI78607__46__1 or G_QKI78511__46__1 or G_QKI78511__46__1 or G_QKI79024__46__1 or G_QKI79334__46__1 or G_QKI74006__46__1 or G_QKI74271__46__1 or G_QKI74271__46__1 or G_QKI75385__46__1 or G_QKI75678__46__1
   Rhea 17444, 17442; KEGG R00896, R00895; MetaNetX MNXR96990

5. 3-mercaptopyruvate sulfurtransferase, EC 2.8.1.2
   Hydrogen cyanide + Mercaptopyruvate -> Thiocyanate + H+ + Pyruvate  (cytoplasm)
   Genes: G_QKI77318__46__1
   Rhea 21741, 21740; KEGG R03106; MetaNetX MNXR138585

6. Alanyl aminopeptidase (cys-gly), EC 3.4.11.2, 3.4.13.18, 3.4.11.23, 3.4.11.1, 3.4.13.-
   Cys Gly + H2O -> L-Cysteine + Glycine  (cytoplasm)
   Genes: G_QKI77116__46__1 or G_QKI77394__46__1 or G_QKI78021__46__1 or G_QKI78750__46__1
   Rhea 28786, 28785; KEGG R00899; MetaNetX MNXR95828

7. D-cysteine desulfhydrase, EC 4.4.1.15
   D-Cysteine + H2O -> Ammonium + Hydrogen sulfide + Pyruvate  (cytoplasm)
   Genes: G_QKI77178__46__1
   Rhea 11269, 11270; KEGG R01874; MetaNetX MNXR96992

8. Sulfate adenyltransferase, EC 2.7.7.4
   ATP + H2O + Sulfate + GTP -> Phosphate + GDP + Diphosphate + Adenosine 5'-phosphosulfate  (cytoplasm)
   Genes: G_QKI77265__46__1 and G_QKI77266__46__1
   MetaNetX MNXR104241

9. Adenylyl-sulfate kinase, EC 2.7.1.25
   ATP + Adenosine 5'-phosphosulfate -> H+ + ADP + 3'-Phosphoadenylyl sulfate  (cytoplasm)
   Rhea 24155, 24152; KEGG R00509; MetaNetX MNXR95159

10. Phosphoadenylyl-sulfate reductase (thioredoxin), EC 1.8.4.8
   3'-Phosphoadenylyl sulfate + Reduced thioredoxin -> 2 H+ + Sulfite + Oxidized thioredoxin + Adenosine 3',5'-bisphosphate  (cytoplasm)
   Genes: (G_QKI77264__46__1 and G_QKI77539__46__1) or G_QKI78149__46__1
   KEGG R02021; MetaNetX MNXR102376

11. 3',5'-bisphosphate nucleotidase, EC 3.1.3.7, 3.1.3.97
   Adenosine 3',5'-bisphosphate + H2O -> Phosphate + AMP  (cytoplasm)
   Rhea 10041, 10040; KEGG R00188; MetaNetX MNXR96321

12. Sulfite reductase (NADPH2), EC 1.8.1.2
   5 H+ + Sulfite + 3 NADPH -> Hydrogen sulfide + 3 NADP+ + 3 H2O  (cytoplasm)
   Genes: G_QKI75304__46__1
   Rhea 13802, 13803; KEGG R00858; MetaNetX MNXR104650

13. Phosphoadenylyl-sulfate reductase (glutaredoxin), EC 1.8.4.8
   Glutaredoxin (reduced) + 3'-Phosphoadenylyl sulfate -> 2 H+ + Sulfite + Adenosine 3',5'-bisphosphate + Glutaredoxin (oxidized)  (cytoplasm)
   Genes: (G_QKI77264__46__1 and G_QKI75357__46__1) or (G_QKI75315__46__1 and G_QKI77264__46__1)
   MetaNetX MNXR102377

Genes: G_QKI75834__46__1, G_QKI78506__46__1, G_QKI78437__46__1, G_QKI75667__46__1, G_QKI74090__46__1, G_QKI77264__46__1, G_QKI77539__46__1, G_QKI78149__46__1, G_QKI75304__46__1, G_QKI77116__46__1, G_QKI77394__46__1, G_QKI78021__46__1, G_QKI78750__46__1, G_QKI77178__46__1, G_QKI76288__46__1, G_QKI76728__46__1, G_QKI77756__46__1, G_QKI78607__46__1, G_QKI78511__46__1, G_QKI79024__46__1, G_QKI79334__46__1, G_QKI74006__46__1, G_QKI74271__46__1, G_QKI75385__46__1, G_QKI75678__46__1, G_QKI77248__46__1, G_QKI77318__46__1, G_QKI75357__46__1, G_QKI75315__46__1, G_QKI77265__46__1, G_QKI77266__46__1

Subsystem: Cysteine Metabolism